# Selenocompound metabolism - Leptolyngbya sp. 15MV
KEGG pathway lepv00450
Organism: Leptolyngbya sp. 15MV (Prokaryotes > Bacteria > Cyanobacteriota > Leptolyngbya)
The steps and any description are KEGG's general ones. This genome's genes are matched to them by orthology.
Only part of this genome's gene assignments is listed here.
Class: Metabolism > Metabolism of other amino acids

[Reactions]
Selenate => Adenylyl selenate. ATP + Selenate <=> Diphosphate + Adenylyl selenate (R04929, EC 2.7.7.4). Catalysed by bifunctional enzyme CysN/CysC: cysN (J4558_01280); sulfate adenylyltransferase subunit 2: cysD (J4558_01285), cysD (J4558_25895).
L-Selenocystathionine => Selenohomocysteine. L-Selenocystathionine + H2O <=> Selenohomocysteine + Ammonia + Pyruvate (R04941, EC 4.4.1.13). Catalysed by cysteine-S-conjugate beta-lyase: metC (J4558_10385), metC (J4558_17455).
L-Selenomethionine => Selenomethionyl-tRNA(Met). ATP + L-Selenomethionine + tRNA(Met) <=> AMP + Diphosphate + Selenomethionyl-tRNA(Met) (R04773, EC 6.1.1.10). Catalysed by methionyl-tRNA synthetase: metG (J4558_08305).
